One subsystem of halo_metacycmodel_50 (Halo-GEM), a genome-scale metabolic model of an organism that the file does not name: 6 reactions and 6 genes.

reaction | equation | compartment | EC | gene rule | PMID
4-hydroxy-tetrahydrodipicolinate synthase | L-aspartate 4-semialdehyde + pyruvate → (2S,4S)-4-hydroxy-2,3,4,5-tetrahydrodipicolinate + H+ + H2O | system | 4.3.3.7 | g1167 | 20503968
4-hydroxy-tetrahydrodipicolinate reductase | (2S,4S)-4-hydroxy-2,3,4,5-tetrahydrodipicolinate + NADH-P-OR-NOP + H+ → (S)-2,3,4,5-tetrahydrodipicolinate + NAD(P)+ + H2O | system | 1.17.1.8 | g2277 | 4378965
diaminopimelate epimerase | L,L-diaminopimelate ⇌ meso-diaminopimelate | system | 5.1.1.7 | g1806 | -
diaminopimelate decarboxylase | meso-diaminopimelate + H+ → CO2 + L-lysine | system | 4.1.1.20 | g1807 | -
aspartate kinase;aspartokinase | ATP + L-aspartate → ADP + L-aspartyl-4-phosphate | system | 2.7.2.4 | g2700 | -
aspartate semialdehyde dehydrogenase;aspartate-beta-semialdehyde dehydrogenase;aspartate-semialdehyde dehydrogenase | L-aspartate 4-semialdehyde + NADP+ + phosphate ⇌ L-aspartyl-4-phosphate + NADPH + H+ | system | 1.2.1.11 | g3632 | -

Subsystem: L-lysine biosynthesis VI